Organism: Homo sapiens
Category: Metabolic

## Description
A triglyceride (TG, triacylglycerol, TAG, or triacylglyceride) is an ester derived from glycerol and three fatty acids. Triglycerides are the main constituents of body fat in humans and other animals, as well as vegetable fat. They are also present in the blood to enable the bidirectional transference of adipose fat and blood glucose from the liver, and are a major component of human skin oils. (Wikipedia) De novo biosynthesis of triglycerides is also known as the phosphatidic acid pathway, and it is mainly associated with the liver and adipose tissue. All membrane-localized enzymes are coloured dark green in the image. First, dihydroxyacetone phosphate (or glycerone phosphate) from glycolysis is used by the cytosolic enzyme glycerol-3-phosphate dehydrogenase [NAD(+)] to synthesize sn-glycerol 3-phosphate. Second, the mitochondrial outer membrane enzyme glycerol-3-phosphate acyltransferase esterifies an acyl-group to the sn-1 position of sn-glycerol 3-phosphate to form 1-acyl-sn-glycerol 3-phosphate (lysophosphatidic acid or LPA). The next three steps are localized to the endoplasmic reticulum membrane. The enzyme 1-acyl-sn-glycerol-3-phosphate acyltransferase converts LPA into phosphatidic acid (1,2-diacyl-sn-glycerol 3-phosphate) by esterifying an acyl-group to the sn-2 position of the glycerol backbone. Next, magnesium-dependent phosphatidate phosphatase catalyzes the conversion of phosphatidic acid into diacylglycerol. Last, the enzyme diacylglycerol O-acyltransferase synthesizes triacylglycerol from diacylglycerol and a fatty acyl-CoA.

## Reactions
1. NADH + Dihydroxyacetone phosphate + Hydrogen Ion => NAD + Glycerol 3-phosphate; enzyme: Glycerol-3-phosphate dehydrogenase [NAD(+)], cytoplasmic (GPD1)
2. Linoleoyl-CoA + Glycerol 3-phosphate => Coenzyme A + LPA(18:2(9Z,12Z)/0:0); enzyme: Glycerol-3-phosphate acyltransferase 1, mitochondrial (GPAM)
3. Arachidonyl-CoA + LPA(18:2(9Z,12Z)/0:0) => Coenzyme A + PA(18:2(9Z,12Z)/20:4(5Z,8Z,11Z,14Z)); enzyme: 1-acyl-sn-glycerol-3-phosphate acyltransferase alpha (AGPAT1)
4. Water + PA(18:2(9Z,12Z)/20:4(5Z,8Z,11Z,14Z)) => DG(18:2(9Z,12Z)/20:4(5Z,8Z,11Z,14Z)/0:0) + Phosphate; enzyme: Phosphatidate phosphatase LPIN1 (LPIN1)
5. DG(18:2(9Z,12Z)/20:4(5Z,8Z,11Z,14Z)/0:0) + Docosadienoyl-CoA => Coenzyme A + TG(18:2(9Z,12Z)/20:4(5Z,8Z,11Z,14Z)/22:2(13Z,16Z)); enzyme: Diacylglycerol O-acyltransferase 1 (DGAT1)

## Linked pathways
Glycolysis via Dihydroxyacetone phosphate

## Proteins
Glycerol-3-phosphate acyltransferase 1, mitochondrial (GPAM, Q9HCL2); Glycerol-3-phosphate dehydrogenase [NAD(+)], cytoplasmic (GPD1, P21695); 1-acyl-sn-glycerol-3-phosphate acyltransferase alpha (AGPAT1, Q99943); Diacylglycerol O-acyltransferase 1 (DGAT1, O75907); Phosphatidate phosphatase LPIN1 (LPIN1, Q14693)

## Metabolites
Arachidonyl-CoA; Coenzyme A; DG(18:2(9Z,12Z)/20:4(5Z,8Z,11Z,14Z)/0:0); Dihydroxyacetone phosphate; Docosadienoyl-CoA; Glycerol 3-phosphate; Hydrogen Ion; LPA(18:2(9Z,12Z)/0:0); Linoleoyl-CoA; NAD; NADH; PA(18:2(9Z,12Z)/20:4(5Z,8Z,11Z,14Z)); Phosphate; TG(18:2(9Z,12Z)/20:4(5Z,8Z,11Z,14Z)/22:2(13Z,16Z)); Water

## References
PMID 18238778, PMID 21873652, PMID 16214399, PMID 8944226, PMID 24549054, PMID 7772607, PMID 14702039, PMID 17974005

Pathway: De Novo Triacylglycerol Biosynthesis TG(18:2(9Z,12Z)/20:4(5Z,8Z,11Z,14Z)/22:2(13Z,16Z)) (SMP0024307, PW025182)